SRR9219961.asm1 (Gibbons-Lab/2021_microbiome_course_data): Terpenoid backbone biosynthesis
Organism: an organism or community that the file does not name
3 reactions and 2 genes.
The model file names no subsystems; reactions are grouped by the subsystem or pathway that their identifiers have in BiGG, VMH, KEGG or MetaCyc, so a group may be only a fragment of its pathway.

1. Geranylgeranyltranstransferase (GGTT), EC 2.5.1.81
   Geranylgeranyl diphosphate + Isopentenyl diphosphate -> All trans Pentaprenyl diphosphate + Diphosphate  (cytosol)
   Genes: k141_169_23 or k141_208_7

2. Trans pentaprenyltranstransferase (PPTT), EC 2.5.1.-
   Isopentenyl diphosphate + All trans Pentaprenyl diphosphate -> All trans Hexaprenyl diphosphate + Diphosphate  (cytosol)
   Genes: k141_208_7

3. MECDPDH4E
   2-C-methyl-D-erythritol 2,4-cyclodiphosphate + Reduced ferredoxin + H+ <-> Oxidized ferredoxin + 1-hydroxy-2-methyl-2-(E)-butenyl 4-diphosphate + H2O  (cytosol)